One subsystem of Path2Models BMID000000142033, a genome-scale metabolic model of Lactobacillus delbrueckii subsp. bulgaricus (strain ATCC 11842 / DSM 20081): 2 reactions and 2 genes.
The model assigns no subsystems; reactions are grouped by the KEGG pathway of their KEGG reaction, so a group may be only a fragment of its pathway. Arrows are two-way because the pipeline did not curate directions.

reaction | equation | compartment | EC | gene rule | PMID
4-Nitrophenyl phosphate phosphohydrolase | H2O + 4-nitrophenyl phosphate <-> H(+) + 4-nitrophenolate + phosphate | intracellular | 3.1.3.1, 3.1.3.2, 3.1.3.41 | Ldb1589 | -
Benzoyl phosphate phosphohydrolase | H2O + Benzoyl phosphate <-> 2 H(+) + benzoate + phosphate | intracellular | 3.6.1.7 | Ldb1490 | -

Subsystem: Aminobenzoate degradation